# 1-Acyl-sn-glycero-3-phosphoglycerol (N-C16:1) metabolism (SMP0683213)

Organism: Stenotrophomonas maltophilia
Category: Metabolite Pathway / Metabolic
Propagated by homology from SMP0653504

## Description
The metabolism of 1-Acyl-sn-glycero-3-phosphoethanolamine compounds represents a tightly coordinated sequence of biosynthetic and degradative processes that connect lipid metabolism with central carbon pathways such as glycolysis. The pathway typically begins with the formation of glycerol 3-phosphate, generated through the NADPH-dependent reduction of dihydroxyacetone phosphate (DHAP) by glycerol-3-phosphate dehydrogenase, linking the lipid pathway to glycolytic intermediates. This glycerol 3-phosphate then serves as a foundational scaffold for phospholipid biosynthesis. In the first acylation step, glycerol-3-phosphate acyltransferase transfers an acyl group from a corresponding acyl-CoA (such as lauroyl-, myristoyl-, or palmitoyl-CoA) to the sn-1 position, producing a lysophosphatidic acid (LysoPA) species. A second acyl chain, typically unsaturated, is added at the sn-2 position by 1-acylglycerol-3-phosphate O-acyltransferase, forming a fully acylated phosphatidic acid (PA). This PA is then activated by CDP-diglyceride synthetase using cytidine triphosphate (CTP) to yield CDP-diacylglycerol (CDP-DG), a key intermediate in the biosynthesis of phospholipids. Through the action of phosphatidylserine synthase, L-serine is incorporated to form phosphatidylserine (PS), which is subsequently decarboxylated by phosphatidylserine decarboxylase to produce phosphatidylethanolamine (PE). This PE can then undergo N-acylation of its ethanolamine headgroup, catalyzed by phospholipase A1, which transfers an additional acyl group (often saturated) from an acyl-CoA to form 1-Acyl-sn-glycero-3-phosphoethanolamine (N-acyl-PE). At this point, the N-acyl-PE molecule may function as a membrane-associated signaling or structural lipid. However, it can also be routed back into central metabolism. Glycerophosphoryl diester phosphodiesterase hydrolyzes the compound to yield 1-acyl-sn-glycerol 3-phosphate, ethanolamine, and a proton. The liberated ethanolamine is further catabolized by ethanolamine ammonia-lyase, which converts it into acetaldehyde and ammonia. Acetaldehyde is then oxidized by acetaldehyde dehydrogenase in the presence of NAD⁺ and Coenzyme A to form acetyl-CoA, a core metabolic intermediate that feeds directly into the TCA cycle or glycolysis via the acetyl-CoA.